Lactobacillus acidophilus strain L-55 (Tjmoutinho/Lactobacillus): Anthocyanin biosynthesis
Organism: Lactobacillus acidophilus
6 reactions and 1 gene.
The model file names no subsystems; reactions are grouped by the subsystem or pathway that their identifiers have in BiGG, VMH, KEGG or MetaCyc, so a group may be only a fragment of its pathway.

reaction | equation | compartment | EC | gene rule | PMID
rxn07670_c: hydroxycinnamoyl-CoA:anthocyanidin 3,5-diglucoside 5-O-glucoside-6'''-O-hydroxycinnamoyltransferase | 4-Coumaroyl-CoA + Pelargonin <=> CoA + Pelargonidin 3-O-beta-D-glucoside 5-O-(6-coumaroyl-beta-D-glucoside) | cytosol | 2.3.1.153 | 1579__SBML_DOT8SBML_DOT__peg_._1185 | -
rxn07721_c: hydroxycinnamoyl-CoA:anthocyanidin 3,5-diglucoside 5-O-glucoside-6'''-O-hydroxycinnamoyltransferase | Caffeoyl-CoA + Cyanin <=> CoA + Cyanidin 3-glucoside 5-caffeoylglucoside | cytosol | 2.3.1.153 | 1579__SBML_DOT8SBML_DOT__peg_._1185 | -
rxn07734_c: hydroxycinnamoyl-CoA:anthocyanidin 3,5-diglucoside 5-O-glucoside-6'''-O-hydroxycinnamoyltransferase | Caffeoyl-CoA + Delphin <=> CoA + Delphinidin 3-glucoside 5-caffoyl-glucoside | cytosol | 2.3.1.153 | 1579__SBML_DOT8SBML_DOT__peg_._1185 | -
rxn07673_c: hydroxycinnamoyl-CoA:anthocyanidin 3,5-diglucoside 5-O-glucoside-6'''-O-hydroxycinnamoyltransferase | 4-Coumaroyl-CoA + Delphin <=> CoA + Delphinidin 3-O-beta-D-glucoside 5-O-(6-coumaroyl-beta-D-glucoside) | cytosol | 2.3.1.153 | 1579__SBML_DOT8SBML_DOT__peg_._1185 | -
rxn07720_c: hydroxycinnamoyl-CoA:anthocyanidin 3,5-diglucoside 5-O-glucoside-6'''-O-hydroxycinnamoyltransferase | Caffeoyl-CoA + Pelargonin <=> CoA + Pelargonidin 3-glucoside 5-caffeoylglucoside | cytosol | 2.3.1.153 | 1579__SBML_DOT8SBML_DOT__peg_._1185 | -
rxn07672_c: hydroxycinnamoyl-CoA:anthocyanidin 3,5-diglucoside 5-O-glucoside-6'''-O-hydroxycinnamoyltransferase | 4-Coumaroyl-CoA + Cyanin <=> CoA + Cyanidin 3-O-beta-D-glucoside 5-O-(6-coumaroyl-beta-D-glucoside) | cytosol | 2.3.1.153 | 1579__SBML_DOT8SBML_DOT__peg_._1185 | -